Cardiolipin Biosynthesis CL(i-12:0/18:2(9Z,11Z)/i-22:0/a-21:0) (SMP0049414, PW050322)

Organism: Homo sapiens
Category: Disease

Description
Cardiolipin (CL) is an important component of the inner mitochondrial membrane where it constitutes about 20% of the total lipid composition. It is essential for the optimal function of numerous enzymes that are involved in mitochondrial energy metabolism. (Wikipedia) Cardiolipin biosynthesis occurs mainly in the mitochondria, but there also exists an alternative synthesis route for CDP-diacylglycerol that takes place in the endoplasmic reticulum. This second route may supplement this pathway. All membrane-localized enzymes are coloured dark green in the image. First, dihydroxyacetone phosphate (or glycerone phosphate) from glycolysis is used by the cytosolic enzyme glycerol-3-phosphate dehydrogenase [NAD(+)] to synthesize sn-glycerol 3-phosphate. Second, the mitochondrial outer membrane enzyme glycerol-3-phosphate acyltransferase esterifies an acyl-group to the sn-1 position of sn-glycerol 3-phosphate to form 1-acyl-sn-glycerol 3-phosphate (lysophosphatidic acid or LPA). Third, the enzyme 1-acyl-sn-glycerol-3-phosphate acyltransferase converts LPA into phosphatidic acid (PA or 1,2-diacyl-sn-glycerol 3-phosphate) by esterifying an acyl-group to the sn-2 position of the glycerol backbone. PA is then transferred to the inner mitochondrial membrane to continue cardiolipin synthesis. Fourth, magnesium-dependent phosphatidate cytidylyltransferase catalyzes the conversion of PA into CDP-diacylglycerol. Fifth, CDP-diacylglycerol--glycerol-3-phosphate 3-phosphatidyltransferase synthesizes phosphatidylglycerophosphate (PGP). Sixth, phosphatidylglycerophosphatase and protein-tyrosine phosphatase dephosphorylates PGP to form phosphatidylglycerol (PG). Last, cardiolipin synthase catalyzes the synthesis of cardiolipin by transferring a phosphatidyl group from a second CDP-diacylglycerol to PG. It requires a divalent metal cation cofactor. Newly synthesized cardiolipins undergo remodeling, a process carried out by the enzyme tafazzin. A mutated tafazzin gene disrupts this post-synthetic remodeling and causes Barth syndrome (BTHS), an X-linked human disease (PMID: 16973164). BTHS patients seem to lack acyl specificity and consequently, many potential cardiolipin species can exist (PMID: 16226238).

Reactions and transport
1. NADH + Dihydroxyacetone phosphate + Hydrogen Ion => NAD + Glycerol 3-phosphate; catalyst: Glycerol-3-phosphate dehydrogenase [NAD(+)], cytoplasmic (GPD1)
2. Isododecanoyl-CoA + Glycerol 3-phosphate => Coenzyme A + LPA(i-12:0/0:0); catalyst: Glycerol-3-phosphate acyltransferase 1, mitochondrial (GPAM)
3. LPA(i-12:0/0:0) + (9Z,11Z)-Octadecadienoyl-CoA => Coenzyme A + PA(i-12:0/18:2(9Z,11Z)); catalyst: 1-acyl-sn-glycerol-3-phosphate acyltransferase epsilon (AGPAT5)
4. Cytidine triphosphate + PA(i-12:0/18:2(9Z,11Z)) => CDP-DG(i-12:0/18:2(9Z,11Z)) + Pyrophosphate; catalyst: Phosphatidate cytidylyltransferase 2 (CDS2); EC 2.7.7.41
5. CDP-DG(i-12:0/18:2(9Z,11Z)) + Glycerol 3-phosphate => Cytidine monophosphate + PGP(i-12:0/18:2(9Z,11Z)); catalyst: CDP-diacylglycerol--glycerol-3-phosphate 3-phosphatidyltransferase, mitochondrial (PGS1); EC 2.7.8.5
6. PGP(i-12:0/18:2(9Z,11Z)) + Water => PG(i-12:0/18:2(9Z,11Z)) + Phosphate; catalyst: Phosphatidylglycerophosphatase and protein-tyrosine phosphatase 1 (PTPMT1)
7. PG(i-12:0/18:2(9Z,11Z)) + CDP-DG(i-22:0/a-21:0) => Cytidine monophosphate + CL(i-12:0/18:2(9Z,11Z)/i-22:0/a-21:0); catalyst: Cardiolipin synthase (CRLS1)

Linked pathways
Glycolysis via Dihydroxyacetone phosphate

Proteins
Phosphatidate cytidylyltransferase 2 (CDS2, O95674); Cardiolipin synthase (CRLS1, Q9UJA2); CDP-diacylglycerol--glycerol-3-phosphate 3-phosphatidyltransferase, mitochondrial (PGS1, Q32NB8); Glycerol-3-phosphate acyltransferase 1, mitochondrial (GPAM, Q9HCL2); Glycerol-3-phosphate dehydrogenase [NAD(+)], cytoplasmic (GPD1, P21695); Phosphatidylglycerophosphatase and protein-tyrosine phosphatase 1 (PTPMT1, Q8WUK0); 1-acyl-sn-glycerol-3-phosphate acyltransferase epsilon (AGPAT5, Q9NUQ2)

Metabolites
(9Z,11Z)-Octadecadienoyl-CoA; CDP-DG(i-12:0/18:2(9Z,11Z)); CDP-DG(i-22:0/a-21:0); CL(i-12:0/18:2(9Z,11Z)/i-22:0/a-21:0); Coenzyme A; Cytidine monophosphate; Cytidine triphosphate; Dihydroxyacetone phosphate; Glycerol 3-phosphate; Hydrogen Ion; Isododecanoyl-CoA; LPA(i-12:0/0:0); NAD; NADH; PA(i-12:0/18:2(9Z,11Z)); PG(i-12:0/18:2(9Z,11Z)); PGP(i-12:0/18:2(9Z,11Z)); Phosphate; Pyrophosphate; Water

References
PMID 16678169, PMID 21173190, PMID 22409430, PMID 18238778, PMID 16460752, PMID 24549054, PMID 7772607, PMID 14702039, PMID 17974005